AGORA2 Staphylococcus aureus M1036: Pyrimidine catabolism
Organism: Staphylococcus aureus M1036
10 reactions and 4 genes.

1. DCMP Deaminase, EC 3.5.4.12
   dCMP + H2O + H+ ⇌ dUMP + Ammonium  (cytosol)
   Genes: U59_RS10230
   Rhea 22927; KEGG R01663; MetaNetX MNXR97185

2. 5-Nucleotidase (dUMP), EC 3.1.3.5, 3.1.3.89
   dUMP + H2O → Deoxyuridine + phosphate  (cytosol)
   Genes: U59_RS15965
   Rhea 29358; KEGG R02102; MetaNetX MNXR102028

3. 5-Nucleotidase (UMP), EC 3.1.3.5
   H2O + UMP → phosphate + Uridine  (cytosol)
   Genes: U59_RS15965
   Rhea 29362; KEGG R00963; MetaNetX MNXR102032

4. Pyrimidine-Nucleoside Phosphorylase (Uracil), EC 2.4.2.2, 2.4.2.3
   phosphate + Uridine ⇌ alpha-D-Ribose 1-phosphate + uracil  (cytosol)
   Genes: U59_RS13005
   Rhea 24391; KEGG R01876; MetaNetX MNXR103377

5. pyrimidine nucleoside phosphorylase cytosine, EC 2.4.2.2
   cytosine + alpha-D-Ribose 1-phosphate ⇌ Cytidine + phosphate  (cytosol)
   Genes: U59_RS13005
   MetaNetX MNXR4547

6. Cytidine Deaminase, EC 3.5.4.5
   Cytidine + H2O + H+ → Ammonium + Uridine  (cytosol)
   Genes: U59_RS10130
   Rhea 16072; KEGG R01878; MetaNetX MNXR97039

7. 5-Nucleotidase (dCMP), EC 3.1.3.5, 3.1.3.89
   dCMP + H2O → Deoxycytidine + phosphate  (cytosol)
   Genes: U59_RS15965
   Rhea 29366; KEGG R01664; MetaNetX MNXR102033

8. Deoxycytidine Deaminase, EC 3.5.4.5
   Deoxycytidine + H2O + H+ → Deoxyuridine + Ammonium  (cytosol)
   Genes: U59_RS10130
   Rhea 13436; KEGG R02485; MetaNetX MNXR97207

9. 5-Nucleotidase (CMP), EC 3.1.3.5, 3.1.3.91
   CMP + H2O → Cytidine + phosphate  (cytosol)
   Genes: U59_RS15965
   Rhea 29370; KEGG R00511; MetaNetX MNXR102034

10. 5-Nucleotidase (dTMP), EC 3.1.3.35, 3.1.3.5, 3.1.3.89
   dTMP + H2O → phosphate + Thymidine  (cytosol)
   Genes: U59_RS15965
   Rhea 11083; KEGG R01569; MetaNetX MNXR102035

Genes: U59_RS10130, U59_RS10230, U59_RS15965, U59_RS13005